# 2-Oxocarboxylic acid metabolism - Pseudodesulfovibrio thermohalotolerans
KEGG pathway pthe01210
Organism: Pseudodesulfovibrio thermohalotolerans (Prokaryotes > Bacteria > Thermodesulfobacteriota > Pseudodesulfovibrio)
Projected from a reference pathway through KEGG orthologs, so not all of it need apply to this organism.
Only part of this genome's gene assignments is listed here.
Class: Pathway map

2-Oxocarboxylic acids, also called 2-oxo acids and alpha-keto acids, are the most elementary set of metabolites that includes pyruvate (2-oxopropanoate), 2-oxobutanoate, oxaloacetate (2-oxosuccinate) and 2-oxoglutarate. This diagram illustrates the architecture of chain extension and modification reaction modules for 2-oxocarboxylic acids. The chain extension module RM001 is a tricarboxylic pathway where acetyl-CoA derived carbon is used to extend the chain length by one. The chain modification modules RM002 (including RM032) and RM033, together with a reductive amination step (RC00006 or RC00036), generate basic and branched-chain amino acids, respectively. The modification module RM030 is used in the biosynthesis of glucosinolates, a class of plant secondary metabolites, for conversion to oxime followed by addition of thio-glucose moiety. Furthermore, the chain extension from 2-oxoadipate to 2-oxosuberate is followed by coenzyme B biosynthesis in methonogenic archaea.

Valine/isoleucine biosynthesis, pyruvate => valine / 2-oxobutanoate => isoleucine (module M00019, complete in this genome):
(1) Pyruvate => (S)-2-Acetolactate. (S)-2-Acetolactate + CO2 <=> 2 Pyruvate (R00226, EC 2.2.1.6). Catalysed by acetolactate synthase I/II/III large subunit: LF599_05045, ilvB (LF599_08195), ilvB (LF599_08630); acetolactate synthase I/III small subunit: ilvN (LF599_08200), ilvN (LF599_08635), ilvN (LF599_17190).
(2) (S)-2-Acetolactate <=> 3-Hydroxy-3-methyl-2-oxobutanoic acid (R05071, EC 1.1.1.86). Catalysed by ketol-acid reductoisomerase: ilvC (LF599_04180), ilvC (LF599_08205).
(3) 3-Hydroxy-3-methyl-2-oxobutanoic acid => (R)-2,3-Dihydroxy-3-methylbutanoate. (R)-2,3-Dihydroxy-3-methylbutanoate + NADP+ <=> 3-Hydroxy-3-methyl-2-oxobutanoic acid + NADPH + H+ (R04440, EC 1.1.1.86). Catalysed by ketol-acid reductoisomerase: ilvC.
Alternative to steps 2-3: (S)-2-Acetolactate => (R)-2,3-Dihydroxy-3-methylbutanoate. (R)-2,3-Dihydroxy-3-methylbutanoate + NADP+ <=> (S)-2-Acetolactate + NADPH + H+ (R04439, EC 1.1.1.86). Catalysed by ketol-acid reductoisomerase: ilvC.
(4) (R)-2,3-Dihydroxy-3-methylbutanoate => 3-Methyl-2-oxobutanoic acid. (R)-2,3-Dihydroxy-3-methylbutanoate <=> 3-Methyl-2-oxobutanoic acid + H2O (R04441, EC 4.2.1.9). Catalysed by dihydroxy-acid dehydratase: ilvD (LF599_15595).
(5) 3-Methyl-2-oxobutanoic acid <=> L-Valine. L-Valine + 2-Oxoglutarate <=> 3-Methyl-2-oxobutanoic acid + L-Glutamate (R01214, EC 2.6.1.42). Catalysed by branched-chain amino acid aminotransferase: LF599_10010, LF599_10735.
(6) New starting compound: 2-Oxobutanoate => (S)-2-Aceto-2-hydroxybutanoate. Pyruvate + 2-Oxobutanoate <=> (S)-2-Aceto-2-hydroxybutanoate + CO2 (R08648, EC 2.2.1.6). Catalysed by acetolactate synthase I/II/III large subunit: LF599_05045, ilvB; acetolactate synthase I/III small subunit: ilvN.
(7) (S)-2-Aceto-2-hydroxybutanoate <=> (R)-3-Hydroxy-3-methyl-2-oxopentanoate (R05069, EC 1.1.1.86). Catalysed by ketol-acid reductoisomerase: ilvC.
(8) (R)-3-Hydroxy-3-methyl-2-oxopentanoate => (R)-2,3-Dihydroxy-3-methylpentanoate. (R)-2,3-Dihydroxy-3-methylpentanoate + NADP+ <=> (R)-3-Hydroxy-3-methyl-2-oxopentanoate + NADPH + H+ (R05068, EC 1.1.1.86). Catalysed by ketol-acid reductoisomerase: ilvC.
(9) (R)-2,3-Dihydroxy-3-methylpentanoate => (S)-3-Methyl-2-oxopentanoic acid. (R)-2,3-Dihydroxy-3-methylpentanoate <=> (S)-3-Methyl-2-oxopentanoic acid + H2O (R05070, EC 4.2.1.9). Catalysed by dihydroxy-acid dehydratase: ilvD.
(10) (S)-3-Methyl-2-oxopentanoic acid <=> L-Isoleucine. L-Isoleucine + 2-Oxoglutarate <=> (S)-3-Methyl-2-oxopentanoic acid + L-Glutamate (R02199, EC 2.6.1.42). Catalysed by branched-chain amino acid aminotransferase: LF599_10010, LF599_10735.

Citrate cycle, first carbon oxidation, oxaloacetate => 2-oxoglutarate (module M00010, complete in this genome):
(1) Oxaloacetate + Acetyl-CoA => Citrate. Citrate + CoA <=> Acetyl-CoA + H2O + Oxaloacetate (R00351, EC 2.3.3.1). Catalysed by citrate synthase: LF599_12865.
(2) Citrate => Isocitrate. Citrate <=> cis-Aconitate + H2O (R01325, EC 4.2.1.3). Catalysed by aconitate hydratase: LF599_17865. Then: Isocitrate <=> cis-Aconitate + H2O (R01900, EC 4.2.1.3). Catalysed by aconitate hydratase: LF599_17865. Alternatively: Citrate <=> Isocitrate (R01324, EC 4.2.1.3). Catalysed by aconitate hydratase: LF599_17865.
(3) Isocitrate => 2-Oxoglutarate. Isocitrate + NADP+ <=> Oxalosuccinate + NADPH + H+ (R01899, EC 1.1.1.42). Catalysed by isocitrate dehydrogenase: icd (LF599_05050). Then: Oxalosuccinate <=> 2-Oxoglutarate + CO2 (R00268, EC 1.1.1.42). Catalysed by isocitrate dehydrogenase: icd. Alternatively: Isocitrate + NADP+ <=> 2-Oxoglutarate + CO2 + NADPH + H+ (R00267, EC 1.1.1.42). Catalysed by isocitrate dehydrogenase: icd.

Ornithine biosynthesis, glutamate => ornithine (module M00028, complete in this genome):
(1) L-Glutamate => N-Acetyl-L-glutamate. Acetyl-CoA + L-Glutamate <=> CoA + N-Acetyl-L-glutamate (R00259, EC 2.3.1.1). Catalysed by amino-acid N-acetyltransferase: LF599_01135; glutamate N-acetyltransferase / amino-acid N-acetyltransferase: argJ (LF599_16375).
(2) N-Acetyl-L-glutamate => N-Acetyl-L-glutamate 5-phosphate. ATP + N-Acetyl-L-glutamate <=> ADP + N-Acetyl-L-glutamate 5-phosphate (R02649, EC 2.7.2.8). Catalysed by acetylglutamate kinase: argB (LF599_14460).
(3) N-Acetyl-L-glutamate 5-phosphate => N-Acetyl-L-glutamate 5-semialdehyde. N-Acetyl-L-glutamate 5-semialdehyde + Orthophosphate + NADP+ <=> N-Acetyl-L-glutamate 5-phosphate + NADPH + H+ (R03443, EC 1.2.1.38). Catalysed by N-acetyl-gamma-glutamyl-phosphate reductase: argC (LF599_12845).
(4) N-Acetyl-L-glutamate 5-semialdehyde => N-Acetylornithine. N-Acetylornithine + 2-Oxoglutarate <=> N-Acetyl-L-glutamate 5-semialdehyde + L-Glutamate (R02283, EC 2.6.1.11). Catalysed by acetylornithine/N-succinyldiaminopimelate aminotransferase: LF599_09630.
(5) N-Acetylornithine => L-Ornithine. N-Acetylornithine + L-Glutamate <=> L-Ornithine + N-Acetyl-L-glutamate (R02282, EC 2.3.1.35). Catalysed by glutamate N-acetyltransferase / amino-acid N-acetyltransferase: argJ.

Leucine biosynthesis, 2-oxoisovalerate => 2-oxoisocaproate (module M00432, complete in this genome):
(1) 3-Methyl-2-oxobutanoic acid + Acetyl-CoA => alpha-Isopropylmalate. alpha-Isopropylmalate + CoA <=> Acetyl-CoA + 3-Methyl-2-oxobutanoic acid + H2O (R01213, EC 2.3.3.13). Catalysed by 2-isopropylmalate synthase: cimA (LF599_08385), LF599_10790.
(2) alpha-Isopropylmalate => (2R,3S)-3-Isopropylmalate. alpha-Isopropylmalate <=> 2-Isopropylmaleate + H2O (R03968, EC 4.2.1.33). Catalysed by 3-isopropylmalate/(R)-2-methylmalate dehydratase large subunit: leuC (LF599_10785); 3-isopropylmalate/(R)-2-methylmalate dehydratase small subunit: LF599_10780. Then: (2R,3S)-3-Isopropylmalate <=> 2-Isopropylmaleate + H2O (R04001, EC 4.2.1.33). Catalysed by 3-isopropylmalate/(R)-2-methylmalate dehydratase large subunit: leuC; 3-isopropylmalate/(R)-2-methylmalate dehydratase small subunit: LF599_10780.
(3) (2R,3S)-3-Isopropylmalate => 4-Methyl-2-oxopentanoate. (2R,3S)-3-Isopropylmalate + NAD+ <=> (2S)-2-Isopropyl-3-oxosuccinate + NADH + H+ (R04426, EC 1.1.1.85). Catalysed by 3-isopropylmalate dehydrogenase: leuB (LF599_10775). Then: 4-Methyl-2-oxopentanoate + CO2 <=> (2S)-2-Isopropyl-3-oxosuccinate (R01652). Non-enzymatic.

Pyruvate oxidation, pyruvate => acetyl-CoA (module M00307, complete in this genome):
(1) Pyruvate + Thiamin diphosphate => 2-(alpha-Hydroxyethyl)thiamine diphosphate. Pyruvate + Thiamin diphosphate <=> 2-(alpha-Hydroxyethyl)thiamine diphosphate + CO2 (R00014, EC 2.2.1.6). Catalysed by acetolactate synthase I/II/III large subunit: LF599_05045, ilvB; acetolactate synthase I/III small subunit: ilvN.
(2) 2-(alpha-Hydroxyethyl)thiamine diphosphate + Enzyme N6-(lipoyl)lysine => [Dihydrolipoyllysine-residue acetyltransferase] S-acetyldihydrolipoyllysine + Thiamin diphosphate. Reaction R03270.
(3) [Dihydrolipoyllysine-residue acetyltransferase] S-acetyldihydrolipoyllysine => Acetyl-CoA + Enzyme N6-(dihydrolipoyl)lysine. Acetyl-CoA + Enzyme N6-(dihydrolipoyl)lysine <=> CoA + [Dihydrolipoyllysine-residue acetyltransferase] S-acetyldihydrolipoyllysine (R02569, EC 2.3.1.12). Catalysed by pyruvate dehydrogenase E2 component (dihydrolipoyllysine-residue acetyltransferase): LF599_03940.
Alternative to steps 1-3: Pyruvate => Acetyl-CoA. Pyruvate + CoA + NAD+ <=> Acetyl-CoA + CO2 + NADH + H+ (R00209, EC 1.2.1.104). Catalysed by dihydrolipoyl dehydrogenase: LF599_06270; pyruvate dehydrogenase E2 component (dihydrolipoyllysine-residue acetyltransferase): LF599_03940. Alternatively: 2 Reduced ferredoxin + Acetyl-CoA + CO2 + 2 H+ <=> 2 Oxidized ferredoxin + Pyruvate + CoA (R01196, EC 1.2.7.1, 1.2.7.11). Catalysed by 2-oxoglutarate/2-oxoacid ferredoxin oxidoreductase subunit alpha: LF599_00065, LF599_02830, LF599_06950, LF599_09980; 2-oxoglutarate/2-oxoacid ferredoxin oxidoreductase subunit beta: LF599_00070, LF599_02835, LF599_06955, LF599_09975; pyruvate-ferredoxin/flavodoxin oxidoreductase: nifJ (LF599_02910), nifJ (LF599_10290), nifJ (LF599_12185). Alternatively: Pyruvate + CoA + Oxidized flavodoxin <=> Acetyl-CoA + CO2 + Reduced flavodoxin (R10866, EC 1.2.8.1). Catalysed by pyruvate-ferredoxin/flavodoxin oxidoreductase: nifJ.
(4) Enzyme N6-(dihydrolipoyl)lysine => Enzyme N6-(lipoyl)lysine. Enzyme N6-(dihydrolipoyl)lysine + NAD+ <=> Enzyme N6-(lipoyl)lysine + NADH + H+ (R07618, EC 1.8.1.4). Catalysed by dihydrolipoyl dehydrogenase: LF599_06270.

Isoleucine biosynthesis, pyruvate => 2-oxobutanoate (module M00535, partly present):
(1) Pyruvate => (R)-2-Methylmalate. Reaction R07399.
(2) (R)-2-Methylmalate => 2-Methylmaleate. (R)-2-Methylmalate <=> 2-Methylmaleate + H2O (R03896, EC 4.2.1.35). Catalysed by 3-isopropylmalate/(R)-2-methylmalate dehydratase large subunit: leuC; 3-isopropylmalate/(R)-2-methylmalate dehydratase small subunit: LF599_10780.
(3) 2-Methylmaleate => D-erythro-3-Methylmalate. 2-Methylmaleate + H2O <=> D-erythro-3-Methylmalate (R03898, EC 4.2.1.35). Catalysed by 3-isopropylmalate/(R)-2-methylmalate dehydratase large subunit: leuC; 3-isopropylmalate/(R)-2-methylmalate dehydratase small subunit: LF599_10780.
(4) D-erythro-3-Methylmalate => 2-Oxobutanoate. 2-Oxobutanoate + CO2 + NADH + H+ <=> D-erythro-3-Methylmalate + NAD+ (R00994, EC 1.1.1.85). Catalysed by 3-isopropylmalate dehydrogenase: leuB.

Further reactions:
L-Aspartate => 4-Phospho-L-aspartate. ATP + L-Aspartate <=> ADP + 4-Phospho-L-aspartate (R00480, EC 2.7.2.4). Catalysed by aspartate kinase: LF599_08390.
4-Phospho-L-aspartate => L-Aspartate 4-semialdehyde. L-Aspartate 4-semialdehyde + Orthophosphate + NADP+ <=> 4-Phospho-L-aspartate + NADPH + H+ (R02291, EC 1.2.1.11). Catalysed by aspartate-semialdehyde dehydrogenase: LF599_10740.
Links 2-Oxoglutarate + L-Phenylalanine and L-Glutamate + Phenylpyruvate. L-Phenylalanine + 2-Oxoglutarate <=> Phenylpyruvate + L-Glutamate (R00694, EC 2.6.1.1). Catalysed by aspartate aminotransferase: LF599_16095; aspartate aminotransferase: LF599_15590.
Links 2-Oxoglutarate + L-Tyrosine and L-Glutamate + 3-(4-Hydroxyphenyl)pyruvate. L-Tyrosine + 2-Oxoglutarate <=> 3-(4-Hydroxyphenyl)pyruvate + L-Glutamate (R00734, EC 2.6.1.1). Catalysed by aspartate aminotransferase: LF599_16095; aspartate aminotransferase: LF599_15590.
2-Oxoglutarate => Succinyl-CoA. 2 Reduced ferredoxin + Succinyl-CoA + CO2 + 2 H+ <=> 2 Oxidized ferredoxin + 2-Oxoglutarate + CoA (R01197, EC 1.2.7.11, 1.2.7.3). Catalysed by 2-oxoglutarate/2-oxoacid ferredoxin oxidoreductase subunit alpha: LF599_00065, LF599_02830, LF599_06950, LF599_09980; 2-oxoglutarate/2-oxoacid ferredoxin oxidoreductase subunit beta: LF599_00070, LF599_02835, LF599_06955, LF599_09975; 2-oxoglutarate ferredoxin oxidoreductase subunit delta: LF599_00060, LF599_02845, LF599_06945; 2-oxoglutarate ferredoxin oxidoreductase subunit gamma: LF599_00075, LF599_02840, LF599_06960.
2-Oxoglutarate => Succinyl-CoA. 2-Oxoglutarate + CoA + NAD+ <=> Succinyl-CoA + CO2 + NADH + H+ (R08549, EC 1.2.1.105). Catalysed by dihydrolipoyl dehydrogenase: LF599_06270.
2-Oxoadipate => Glutaryl-CoA. 2-Oxoadipate + CoA + NAD+ <=> Glutaryl-CoA + CO2 + NADH + H+ (R01933, EC 1.2.1.-). Catalysed by dihydrolipoyl dehydrogenase: LF599_06270.
3-Methyl-2-oxobutanoic acid => 2-Methylpropanoyl-CoA. 3-Methyl-2-oxobutanoic acid + CoA + NAD+ <=> 2-Methylpropanoyl-CoA + CO2 + NADH + H+ (R01210, EC 1.2.1.25). Catalysed by dihydrolipoyl dehydrogenase: LF599_06270.
2-Oxobutanoate <=> (S)-2-Aminobutanoate. (S)-2-Aminobutanoate + 2-Oxoglutarate <=> 2-Oxobutanoate + L-Glutamate (R10991, EC 2.6.1.42). Catalysed by branched-chain amino acid aminotransferase: LF599_10010, LF599_10735.
(S)-3-Methyl-2-oxopentanoic acid => (S)-2-Methylbutanoyl-CoA. (S)-3-Methyl-2-oxopentanoic acid + CoA + NAD+ <=> (S)-2-Methylbutanoyl-CoA + CO2 + NADH + H+ (R03171, EC 1.2.1.25). Catalysed by dihydrolipoyl dehydrogenase: LF599_06270.
Oxaloacetate <=> L-Aspartate. L-Aspartate + 2-Oxoglutarate <=> Oxaloacetate + L-Glutamate (R00355, EC 2.6.1.1). Catalysed by aspartate aminotransferase: LF599_16095; aspartate aminotransferase: LF599_15590.
alpha-Isopropylmalate => (2R,3S)-3-Isopropylmalate. (2R,3S)-3-Isopropylmalate <=> alpha-Isopropylmalate (R10170, EC 4.2.1.33). Catalysed by 3-isopropylmalate/(R)-2-methylmalate dehydratase large subunit: leuC; 3-isopropylmalate/(R)-2-methylmalate dehydratase small subunit: LF599_10780.
(2R,3S)-3-Isopropylmalate => 4-Methyl-2-oxopentanoate. (2R,3S)-3-Isopropylmalate + NAD+ <=> 4-Methyl-2-oxopentanoate + CO2 + NADH + H+ (R10052, EC 1.1.1.85). Catalysed by 3-isopropylmalate dehydrogenase: leuB.
4-Methyl-2-oxopentanoate <=> L-Leucine. L-Leucine + 2-Oxoglutarate <=> 4-Methyl-2-oxopentanoate + L-Glutamate (R01090, EC 2.6.1.42). Catalysed by branched-chain amino acid aminotransferase: LF599_10010, LF599_10735.
4-Methyl-2-oxopentanoate => 3-Methylbutanoyl-CoA. 4-Methyl-2-oxopentanoate + CoA + NAD+ <=> 3-Methylbutanoyl-CoA + CO2 + NADH + H+ (R01651, EC 1.2.1.25). Catalysed by dihydrolipoyl dehydrogenase: LF599_06270.
2-(2'-Methylthio)ethylmalic acid <=> 3-(2'-Methylthio)ethylmalic acid (R08620, EC 4.2.1.170). Catalysed by 3-isopropylmalate/(R)-2-methylmalate dehydratase large subunit: leuC.
Links 2-Oxo-5-methylthiopentanoic acid and Homomethionine. 2-Oxo-5-methylthiopentanoic acid + L-Amino acid <=> Homomethionine + 2-Oxo acid (R08622, EC 2.6.1.-). Catalysed by branched-chain amino acid aminotransferase: LF599_10010, LF599_10735.
2-(3'-Methylthio)propylmalic acid <=> 3-(3'-Methylthio)propylmalic acid (R08624, EC 4.2.1.170). Catalysed by 3-isopropylmalate/(R)-2-methylmalate dehydratase large subunit: leuC.
Links 2-Oxo-6-methylthiohexanoic acid and Dihomomethionine. 2-Oxo-6-methylthiohexanoic acid + L-Amino acid <=> Dihomomethionine + 2-Oxo acid (R08626, EC 2.6.1.-). Catalysed by branched-chain amino acid aminotransferase: LF599_10010, LF599_10735.
2-(4'-Methylthio)butylmalic acid <=> 3-(4'-Methylthio)butylmalic acid (R08628, EC 4.2.1.170). Catalysed by 3-isopropylmalate/(R)-2-methylmalate dehydratase large subunit: leuC.
2-(5'-Methylthio)pentylmalic acid <=> 3-(5'-Methylthio)pentylmalic acid (R08634, EC 4.2.1.170). Catalysed by 3-isopropylmalate/(R)-2-methylmalate dehydratase large subunit: leuC.
2-(6'-Methylthio)hexylmalic acid <=> 3-(6'-Methylthio)hexylmalic acid (R08641, EC 4.2.1.170). Catalysed by 3-isopropylmalate/(R)-2-methylmalate dehydratase large subunit: leuC.
2-(7'-Methylthio)heptylmalic acid <=> 3-(7'-Methylthio)heptylmalic acid (R08645, EC 4.2.1.170). Catalysed by 3-isopropylmalate/(R)-2-methylmalate dehydratase large subunit: leuC.

Modules complete in this genome:
Valine/isoleucine biosynthesis, pyruvate => valine / 2-oxobutanoate => isoleucine (M00019)
Ornithine biosynthesis, glutamate => ornithine (M00028)
Citrate cycle, first carbon oxidation, oxaloacetate => 2-oxoglutarate (M00010)
Leucine biosynthesis, 2-oxoisovalerate => 2-oxoisocaproate (M00432)
Pyruvate oxidation, pyruvate => acetyl-CoA (M00307)
